A KEGG organism pathway
Organism: Polynucleobacter sp. SHI8 (Prokaryotes > Bacteria > Betaproteobacteria > Polynucleobacter)
Derived from the reference map by orthology, which does not show that the pathway is active here.
Only part of this genome's gene assignments is listed here.

Reaction sequence 1:
1. 5-Phospho-alpha-D-ribose 1-diphosphate + L-Glutamine => 5-Phosphoribosylamine. 5-Phosphoribosylamine + Diphosphate + L-Glutamate <=> L-Glutamine + 5-Phospho-alpha-D-ribose 1-diphosphate + H2O (R01072, EC 2.4.2.14). Catalysed by amidophosphoribosyltransferase: purF (PSHI8_12690).
2. 5-Phosphoribosylamine => 5'-Phosphoribosylglycinamide. ATP + 5-Phosphoribosylamine + Glycine <=> ADP + Orthophosphate + 5'-Phosphoribosylglycinamide (R04144, EC 6.3.4.13). Catalysed by phosphoribosylamine---glycine ligase: purD (PSHI8_05410).
3. 5'-Phosphoribosylglycinamide => 5'-Phosphoribosyl-N-formylglycinamide. 10-Formyltetrahydrofolate + 5'-Phosphoribosylglycinamide <=> Tetrahydrofolate + 5'-Phosphoribosyl-N-formylglycinamide (R04325, EC 2.1.2.2). Catalysed by phosphoribosylglycinamide formyltransferase 1: purN (PSHI8_20060).
4. 5'-Phosphoribosyl-N-formylglycinamide => 2-(Formamido)-N1-(5'-phosphoribosyl)acetamidine. ATP + 5'-Phosphoribosyl-N-formylglycinamide + L-Glutamine + H2O <=> ADP + Orthophosphate + 2-(Formamido)-N1-(5'-phosphoribosyl)acetamidine + L-Glutamate (R04463, EC 6.3.5.3). Catalysed by phosphoribosylformylglycinamidine synthase: purL (PSHI8_11830).
5. 2-(Formamido)-N1-(5'-phosphoribosyl)acetamidine => Aminoimidazole ribotide. ATP + 2-(Formamido)-N1-(5'-phosphoribosyl)acetamidine <=> ADP + Orthophosphate + Aminoimidazole ribotide (R04208, EC 6.3.3.1). Catalysed by phosphoribosylformylglycinamidine cyclo-ligase: purM (PSHI8_20280).
6. Aminoimidazole ribotide => 5-Carboxyamino-1-(5-phospho-D-ribosyl)imidazole. ATP + Aminoimidazole ribotide + HCO3- <=> ADP + Orthophosphate + 5-Carboxyamino-1-(5-phospho-D-ribosyl)imidazole (R07404, EC 6.3.4.18). Catalysed by 5-(carboxyamino)imidazole ribonucleotide synthase: purK (PSHI8_20880).
7. 5-Carboxyamino-1-(5-phospho-D-ribosyl)imidazole <=> 1-(5-Phospho-D-ribosyl)-5-amino-4-imidazolecarboxylate (R07405, EC 5.4.99.18). Catalysed by 5-(carboxyamino)imidazole ribonucleotide mutase: purE (PSHI8_20890).
8. 1-(5-Phospho-D-ribosyl)-5-amino-4-imidazolecarboxylate <=> 1-(5'-Phosphoribosyl)-5-amino-4-(N-succinocarboxamide)-imidazole. ATP + 1-(5-Phospho-D-ribosyl)-5-amino-4-imidazolecarboxylate + L-Aspartate <=> ADP + Orthophosphate + 1-(5'-Phosphoribosyl)-5-amino-4-(N-succinocarboxamide)-imidazole (R04591, EC 6.3.2.6). Catalysed by phosphoribosylaminoimidazole-succinocarboxamide synthase: purC (PSHI8_20900).
9. 1-(5'-Phosphoribosyl)-5-amino-4-(N-succinocarboxamide)-imidazole <=> 1-(5'-Phosphoribosyl)-5-amino-4-imidazolecarboxamide. 1-(5'-Phosphoribosyl)-5-amino-4-(N-succinocarboxamide)-imidazole <=> Fumarate + 1-(5'-Phosphoribosyl)-5-amino-4-imidazolecarboxamide (R04559, EC 4.3.2.2). Catalysed by adenylosuccinate lyase: purB (PSHI8_20640).
10. 1-(5'-Phosphoribosyl)-5-amino-4-imidazolecarboxamide => 1-(5'-Phosphoribosyl)-5-formamido-4-imidazolecarboxamide. 10-Formyltetrahydrofolate + 1-(5'-Phosphoribosyl)-5-amino-4-imidazolecarboxamide <=> Tetrahydrofolate + 1-(5'-Phosphoribosyl)-5-formamido-4-imidazolecarboxamide (R04560, EC 2.1.2.3). Catalysed by phosphoribosylaminoimidazolecarboxamide formyltransferase / IMP cyclohydrolase: purH (PSHI8_21700).
11. 1-(5'-Phosphoribosyl)-5-formamido-4-imidazolecarboxamide <=> IMP. IMP + H2O <=> 1-(5'-Phosphoribosyl)-5-formamido-4-imidazolecarboxamide (R01127, EC 3.5.4.10). Catalysed by phosphoribosylaminoimidazolecarboxamide formyltransferase / IMP cyclohydrolase: purH.

Reaction sequence 2:
1. IMP => Xanthosine 5'-phosphate. IMP + NAD+ + H2O <=> Xanthosine 5'-phosphate + NADH + H+ (R01130, EC 1.1.1.205). Catalysed by IMP dehydrogenase: guaB (PSHI8_12280).
2. Xanthosine 5'-phosphate => GMP. ATP + Xanthosine 5'-phosphate + Ammonia <=> AMP + Diphosphate + GMP (R01230, EC 6.3.5.2). Catalysed by GMP synthase (glutamine-hydrolysing): guaA (PSHI8_12270). Alternatively: ATP + Xanthosine 5'-phosphate + L-Glutamine + H2O <=> AMP + Diphosphate + GMP + L-Glutamate (R01231, EC 6.3.5.2). Catalysed by GMP synthase (glutamine-hydrolysing): guaA.
3. GMP <=> GDP. ATP + GMP <=> ADP + GDP (R00332, EC 2.7.4.8). Catalysed by guanylate kinase: gmk (PSHI8_16520).
4. GDP <=> GTP. ATP + GDP <=> ADP + GTP (R00330, EC 2.7.4.6). Catalysed by nucleoside-diphosphate kinase: ndk (PSHI8_09790).

Reaction sequence 3:
1. IMP => N6-(1,2-Dicarboxyethyl)-AMP. GTP + IMP + L-Aspartate <=> GDP + Orthophosphate + N6-(1,2-Dicarboxyethyl)-AMP (R01135, EC 6.3.4.4). Catalysed by adenylosuccinate synthase: purA (PSHI8_09910).
2. N6-(1,2-Dicarboxyethyl)-AMP => AMP. N6-(1,2-Dicarboxyethyl)-AMP <=> Fumarate + AMP (R01083, EC 4.3.2.2). Catalysed by adenylosuccinate lyase: purB.
3. AMP <=> ADP. ATP + AMP <=> 2 ADP (R00127, EC 2.7.4.3). Catalysed by adenylate kinase: adK (PSHI8_03350).
4. ADP <=> ATP. ATP + NDP <=> ADP + Nucleoside triphosphate (R00331, EC 2.7.4.6). Catalysed by nucleoside-diphosphate kinase: ndk.

Reaction sequence 4:
1. ADP => dADP. dADP + Thioredoxin disulfide + H2O <=> Thioredoxin + ADP (R02017, EC 1.17.4.1). Catalysed by ribonucleoside-diphosphate reductase alpha chain: nrdA (PSHI8_02180); ribonucleoside-diphosphate reductase beta chain: nrdB (PSHI8_02190).
2. dADP <=> dATP. ATP + dADP <=> ADP + dATP (R01137, EC 2.7.4.6). Catalysed by nucleoside-diphosphate kinase: ndk.
3. New starting compound: GDP => dGDP. dGDP + Thioredoxin disulfide + H2O <=> GDP + Thioredoxin (R02019, EC 1.17.4.1). Catalysed by ribonucleoside-diphosphate reductase alpha chain: nrdA; ribonucleoside-diphosphate reductase beta chain: nrdB.
4. dGDP <=> dGTP. ATP + dGDP <=> ADP + dGTP (R01857, EC 2.7.4.6). Catalysed by nucleoside-diphosphate kinase: ndk.
5. New starting compound: CDP => dCDP. dCDP + Thioredoxin disulfide + H2O <=> Thioredoxin + CDP (R02024, EC 1.17.4.1). Catalysed by ribonucleoside-diphosphate reductase alpha chain: nrdA; ribonucleoside-diphosphate reductase beta chain: nrdB.
6. dCDP => dCTP. ATP + dCDP <=> ADP + dCTP (R02326, EC 2.7.4.6). Catalysed by nucleoside-diphosphate kinase: ndk.
7. New starting compound: UDP => dUDP. dUDP + Thioredoxin disulfide + H2O <=> Thioredoxin + UDP (R02018, EC 1.17.4.1). Catalysed by ribonucleoside-diphosphate reductase alpha chain: nrdA; ribonucleoside-diphosphate reductase beta chain: nrdB.
8. dUDP => dUTP. ATP + dUDP <=> ADP + dUTP (R02331, EC 2.7.4.6). Catalysed by nucleoside-diphosphate kinase: ndk.

Further reactions:
  IMP => Inosine. IMP + H2O <=> Inosine + Orthophosphate (R01126, EC 3.1.3.5). Catalysed by 5'/3'-nucleotidase: surE (PSHI8_09730).
  AMP => Adenosine. AMP + H2O <=> Adenosine + Orthophosphate (R00183, EC 3.1.3.5). Catalysed by 5'/3'-nucleotidase: surE.
  GMP => Guanosine. GMP + H2O <=> Guanosine + Orthophosphate (R01227, EC 3.1.3.5). Catalysed by 5'/3'-nucleotidase: surE.
  D-Ribose 5-phosphate => 5-Phospho-alpha-D-ribose 1-diphosphate. ATP + D-Ribose 5-phosphate <=> AMP + 5-Phospho-alpha-D-ribose 1-diphosphate (R01049, EC 2.7.6.1). Catalysed by ribose-phosphate pyrophosphokinase: prsA (PSHI8_22140).
  dAMP <=> dADP. ATP + dAMP <=> ADP + dADP (R01547, EC 2.7.4.3). Catalysed by adenylate kinase: adK.
  dAMP <=> Deoxyadenosine. dAMP + H2O <=> Deoxyadenosine + Orthophosphate (R02088, EC 3.1.3.5). Catalysed by 5'/3'-nucleotidase: surE.
  Adenosine <=> AMP. ATP + Adenosine <=> ADP + AMP (R00185, EC 2.7.1.20). Catalysed by adenosine kinase: PSHI8_02210.
  Xanthosine 5'-phosphate => Xanthosine. Xanthosine 5'-phosphate + H2O <=> Xanthosine + Orthophosphate (R02719, EC 3.1.3.5). Catalysed by 5'/3'-nucleotidase: surE.
  P1,P4-Bis(5'-adenosyl)tetraphosphate => ADP. P1,P4-Bis(5'-adenosyl)tetraphosphate + H2O <=> 2 ADP (R00125, EC 3.6.1.41). Catalysed by bis(5'-nucleosyl)-tetraphosphatase (symmetrical): apaH (PSHI8_02620).
  dGMP <=> Deoxyguanosine. dGMP + H2O <=> Deoxyguanosine + Orthophosphate (R01968, EC 3.1.3.5). Catalysed by 5'/3'-nucleotidase: surE.
  dGMP <=> dGDP. ATP + dGMP <=> ADP + dGDP (R02090, EC 2.7.4.8). Catalysed by guanylate kinase: gmk.
  N6-Succino-2-amino-2'-deoxyadenylate => dZMP. N6-Succino-2-amino-2'-deoxyadenylate <=> dZMP + Fumarate (R12851, EC 4.3.2.2). Catalysed by adenylosuccinate lyase: purB.
  dZMP => dZDP. dZMP + ATP <=> dZDP + ADP (R12852, EC 2.7.4.8). Catalysed by guanylate kinase: gmk.
  dZDP => dZTP. dZDP + ATP <=> dZTP + ADP (R12853, EC 2.7.4.6). Catalysed by nucleoside-diphosphate kinase: ndk.
  GTP => Guanosine 3'-diphosphate 5'-triphosphate. ATP + GTP <=> AMP + Guanosine 3'-diphosphate 5'-triphosphate (R00429, EC 2.7.6.5). Catalysed by GTP pyrophosphokinase: relA (PSHI8_15780).
  Guanosine 3'-diphosphate 5'-triphosphate <=> Guanosine 3',5'-bis(diphosphate). Guanosine 3'-diphosphate 5'-triphosphate + H2O <=> Guanosine 3',5'-bis(diphosphate) + Orthophosphate (R03409, EC 3.6.1.11, 3.6.1.40). Catalysed by exopolyphosphatase / guanosine-5'-triphosphate,3'-diphosphate pyrophosphatase: ppx (PSHI8_06930).
  IDP <=> ITP. ATP + IDP <=> ADP + ITP (R00722, EC 2.7.4.6). Catalysed by nucleoside-diphosphate kinase: ndk.
  alpha-D-Ribose 1-phosphate <=> D-Ribose 5-phosphate (R01057, EC 5.4.2.2). Catalysed by phosphomannomutase / phosphoglucomutase: pgm (PSHI8_17160).
  dIDP <=> dITP. ATP + dIDP <=> ADP + dITP (R03530, EC 2.7.4.6). Catalysed by nucleoside-diphosphate kinase: ndk.
  3'-AMP => Adenosine. 3'-AMP + H2O <=> Adenosine + Orthophosphate (R01562, EC 3.1.3.6). Catalysed by 5'/3'-nucleotidase: surE.
  Guanosine 3'-phosphate => Guanosine. Guanosine 3'-phosphate + H2O <=> Guanosine + Orthophosphate (R02148, EC 3.1.3.6). Catalysed by 5'/3'-nucleotidase: surE.
  Sulfate => Adenylyl sulfate. ATP + Sulfate <=> Diphosphate + Adenylyl sulfate (R00529, EC 2.7.7.4). Catalysed by sulfate adenylyltransferase subunit 1: cysN (PSHI8_05530); sulfate adenylyltransferase subunit 2: PSHI8_05520.

Name of this pathway: Purine metabolism - Polynucleobacter sp. SHI8
KEGG pathway poln00230
Class: Metabolism > Nucleotide metabolism

Modules complete in this genome:
  De novo purine biosynthesis, PRPP + glutamine => IMP (M00048)
  Adenine ribonucleotide biosynthesis, IMP => ADP,ATP (M00049)
  Guanine ribonucleotide biosynthesis, IMP => GDP,GTP (M00050)
  Deoxyribonucleotide biosynthesis, ADP/GDP/CDP/UDP => dATP/dGTP/dCTP/dUTP (M00053)
  PRPP biosynthesis, ribose-5P => PRPP (M00005)
